One subsystem of E. coli iJR904 (bioasp/meneco-pp), a genome-scale metabolic model of an organism or community that the file does not name: 5 reactions.
The model file names no subsystems; reactions are grouped by the subsystem or pathway that their identifiers have in BiGG, VMH, KEGG or MetaCyc, so a group may be only a fragment of its pathway.

1. Glycerophosphodiester phosphodiesterase (Glycerophosphocholine), EC 3.1.4.2, 3.1.4.46
   Sn-Glycero-3-phosphocholine + H2O -> Choline C5H14NO + H+ + Glycerol 3-phosphate  (cytosol)

2. Glycerophosphodiester phosphodiesterase (Glycerophosphoethanolamine), EC 3.1.4.2, 3.1.4.46
   Sn-Glycero-3-phosphoethanolamine + H2O -> H+ + Glycerol 3-phosphate + Ethanolamine  (cytosol)

3. Glycerophosphodiester phosphodiesterase (Glycerophosphoserine), EC 3.1.4.46
   Glycerophosphoserine + H2O -> H+ + ser-L + Glycerol 3-phosphate  (cytosol)

4. Glycerophosphodiester phosphodiesterase (Glycerophosphoglycerol), EC 3.1.4.46
   Glycerophosphoglycerol + H2O -> H+ + Glycerol 3-phosphate + Glycerol  (cytosol)

5. Glycerophosphodiester phosphodiesterase (Glycerophosphoinositol), EC 3.1.4.44
   Sn-Glycero-3-phospho-1-inositol + H2O -> H+ + Myo-Inositol + Glycerol 3-phosphate  (cytosol)

Subsystem: Glycerophospholipid metabolism